One subsystem of AGORA2 Escherichia coli KTE42, a genome-scale metabolic model of Escherichia coli KTE42, version 2.01: 3 reactions and 2 genes.

1. 3-Hydroxy-OPC4-CoA :NAD+ Oxidoreductase
   3-Hydroxy-OPC4-CoA + NAD+ <=> 3-Oxo-OPC4-CoA + H+ + NADH  (cytosol)
   Genes: WGE_RS07295 or WGE_RS00050

2. 3-Hydroxy-OPC6-CoA:NAD+ Oxidoreductase
   3-Hydroxy-OPC6-CoA + NAD+ <=> 3-Oxo-OPC6-CoA + H+ + NADH  (cytosol)
   Genes: WGE_RS00050 or WGE_RS07295

3. 3-Hydroxy-OPC8-CoA:NAD+ Oxidoreductase
   3-Hydroxy-OPC8-CoA + NAD+ <=> 3-Oxo-OPC8-CoA + H+ + NADH  (cytosol)
   Genes: WGE_RS07295 or WGE_RS00050

Genes: WGE_RS07295, WGE_RS00050

Subsystem: Fatty acid biosynthesis